Atrazine degradation in Synechococcus sp. (strain WH7803)
Subsystem of Path2Models BMID000000140603, a genome-scale metabolic model of Synechococcus sp. (strain WH7803). It holds 3 reactions and 1 gene.
The model assigns no subsystems; reactions are grouped by the KEGG pathway of their KEGG reaction, so a group may be only a fragment of its pathway. Arrows are two-way because the pipeline did not curate directions.

1. R06970 (MNXR60341_i), EC 3.5.4.-
   H(+) + H2O + Cyromazine <=> NH4(+) + N-cyclopropylammeline  (intracellular)
   Genes: SynWH7803_1344

2. R06971 (MNXR17040_i), EC 3.5.4.-
   H(+) + H2O + N-cyclopropylammeline <=> NH4(+) + N-cyclopropylammelide  (intracellular)
   Genes: SynWH7803_1344

3. R06972 (MNXR60342_i), EC 3.5.4.-
   H(+) + H2O + N-cyclopropylammelide <=> cyanuric acid + cyclopropylamine  (intracellular)
   Genes: SynWH7803_1344